Cardiolipin Biosynthesis CL(11:0/17:0/20:0/a-21:0) (SMP0610507)

Organism: Rattus norvegicus
Category: Metabolite Pathway / Metabolic
Propagated by homology from SMP0184960

Summary:
Cardiolipin (CL) is an important component of the inner mitochondrial membrane where it constitutes about 20% of the total lipid composition. It is essential for the optimal function of numerous enzymes that are involved in mitochondrial energy metabolism (Wikipedia). Cardiolipin biosynthesis occurs mainly in the mitochondria, but there also exists an alternative synthesis route for CDP-diacylglycerol that takes place in the endoplasmic reticulum. This second route may supplement this pathway. All membrane-localized enzymes are coloured dark green in the image. First, dihydroxyacetone phosphate (or glycerone phosphate) from glycolysis is used by the cytosolic enzyme glycerol-3-phosphate dehydrogenase [NAD(+)] to synthesize sn-glycerol 3-phosphate. Second, the mitochondrial outer membrane enzyme glycerol-3-phosphate acyltransferase esterifies an acyl-group to the sn-1 position of sn-glycerol 3-phosphate to form 1-acyl-sn-glycerol 3-phosphate (lysophosphatidic acid or LPA). Third, the enzyme 1-acyl-sn-glycerol-3-phosphate acyltransferase converts LPA into phosphatidic acid (PA or 1,2-diacyl-sn-glycerol 3-phosphate) by esterifying an acyl-group to the sn-2 position of the glycerol backbone. PA is then transferred to the inner mitochondrial membrane to continue cardiolipin synthesis. Fourth, magnesium-dependent phosphatidate cytidylyltransferase catalyzes the conversion of PA into CDP-diacylglycerol. Fifth, CDP-diacylglycerol--glycerol-3-phosphate 3-phosphatidyltransferase synthesizes phosphatidylglycerophosphate (PGP). Sixth, phosphatidylglycerophosphatase and protein-tyrosine phosphatase dephosphorylates PGP to form phosphatidylglycerol (PG). Last, cardiolipin synthase catalyzes the synthesis of cardiolipin by transferring a phosphatidyl group from a second CDP-diacylglycerol to PG. It requires a divalent metal cation cofactor.

References:
PMID 15057822, PMID 22673903, PMID 15489334, PMID 15632090